AGORA2 Bifidobacterium breve MCC 1094: Histidine metabolism
Organism: Bifidobacterium breve MCC 1094
10 reactions and 10 genes.

reaction | equation | compartment | EC | gene rule | PMID
ATP phosphoribosyltransferase | ATP + 5-Phospho-alpha-D-ribose 1-diphosphate => Diphosphate + 1-(5-Phosphoribosyl)-ATP | cytosol | 2.4.2.17 | BBM1094_RS01645 | -
phosphoribosyl-ATP pyrophosphatase | Water + 1-(5-Phosphoribosyl)-ATP => proton + Diphosphate + 1-(5-Phosphoribosyl)-AMP | cytosol | 3.6.1.31 | BBM1094_RS09370 and BBM1094_RS01640 | -
phosphoribosyl-AMP cyclohydrolase | Water + 1-(5-Phosphoribosyl)-AMP => 1-(5-Phosphoribosyl)-5-[(5-phosphoribosylamino)methylideneamino]imidazole-4-carboxamide | cytosol | 3.5.4.19 | BBM1094_RS09370 and BBM1094_RS01640 | -
1-(5-phosphoribosyl)-5-[(5-phosphoribosylamino)methylideneamino)imidazole-4-carboxamide isomerase | 1-(5-Phosphoribosyl)-5-[(5-phosphoribosylamino)methylideneamino]imidazole-4-carboxamide <=> 5-[(5-phospho-1-deoxyribulos-1-ylamino)methylideneamino]-1-(5-phosphoribosyl)imidazole-4-carboxamide | cytosol | 5.3.1.16 | BBM1094_RS06360 | -
Imidazole-glycerol-3-phosphate synthase | L-glutamine + 5-[(5-phospho-1-deoxyribulos-1-ylamino)methylideneamino]-1-(5-phosphoribosyl)imidazole-4-carboxamide => 5-Amino-1-(5-Phospho-D-ribosyl)imidazole-4-carboxamide + D-erythro-1-(Imidazol-4-yl)glycerol 3-phosphate + L-glutamate + proton | cytosol | 2.4.2.- | BBM1094_RS06365 and BBM1094_RS09365 | -
imidazoleglycerol-phosphate dehydratase | D-erythro-1-(Imidazol-4-yl)glycerol 3-phosphate => Water + 3-(Imidazol-4-yl)-2-oxopropyl phosphate | cytosol | 4.2.1.19 | BBM1094_RS06375 | -
Histidinol-phosphate aminotransferase (EC 2.6.1.9) | 2-Oxoglutarate + L-Histidinol phosphate <=> L-glutamate + 3-(Imidazol-4-yl)-2-oxopropyl phosphate | cytosol | 2.6.1.9 | BBM1094_RS06380 and unknown gene | -
L-histidinol:NAD+ oxidoreductase | L-Histidinol + Nicotinamide adenine dinucleotide <=> proton + L-Histidinal + Nicotinamide adenine dinucleotide - reduced | cytosol | - | BBM1094_RS06385 | -
L-histidinal:NAD+ oxidoreductase | Water + L-Histidinal + Nicotinamide adenine dinucleotide => 2 proton + L-histidine + Nicotinamide adenine dinucleotide - reduced | cytosol | - | BBM1094_RS06385 | -
Imidazole Acetaldeyde Dehydrogenase | Water + imidazole-4-acetaldehyde + Nicotinamide adenine dinucleotide => 2 proton + imidazol-4-ylacetate + Nicotinamide adenine dinucleotide - reduced | cytosol | 1.2.1.3 | BBM1094_RS00305 | -